Duarte2004 - Genome-scale metabolic network of Saccharomyces cerevisiae (iND750) (BioModels MODEL1507180019): Reactions with no subsystem (part 3 of 6)
Organism: Saccharomyces cerevisiae
842 reactions and 592 genes.

266. phosphoglycerate kinase (PGK), EC 2.7.2.3
   3-Phospho-D-glycerate + ATP <=> 3-Phospho-D-glyceroyl phosphate + ADP  (cytosol)
   Genes: PGK1 [YCR012W]

267. transaldolase (TALA), EC 2.2.1.2
   Glyceraldehyde 3-phosphate + Sedoheptulose 7-phosphate <=> D-Erythrose 4-phosphate + D-Fructose 6-phosphate  (cytosol)
   Genes: TAL1 [YLR354C] or NQM1 [YGR043C]

268. transketolase (TKT2), EC 2.2.1.1
   D-Erythrose 4-phosphate + D-Xylulose 5-phosphate <=> D-Fructose 6-phosphate + Glyceraldehyde 3-phosphate  (cytosol)
   Genes: TKL1 [YPR074C] or TKL2 [YBR117C]

269. glutamine-fructose-6-phosphate transaminase (GF6PTA), EC 2.6.1.16
   D-Fructose 6-phosphate + L-Glutamine => D-Glucosamine 6-phosphate + L-Glutamate  (cytosol)
   Genes: GFA1 [YKL104C] or YMR085W or YMR084W

270. glucosamine-6-phosphate deaminase (G6PDA), EC 3.5.99.6
   D-Glucosamine 6-phosphate + H2O => D-Fructose 6-phosphate + Ammonium  (cytosol)

271. mannitol-1-phosphate 5-dehydrogenase (M1PD), EC 1.1.1.17
   D-Mannitol 1-phosphate + Nicotinamide adenine dinucleotide <=> D-Fructose 6-phosphate + H+ + Nicotinamide adenine dinucleotide - reduced  (cytosol)

272. mannose-6-phosphate isomerase (MAN6PI), EC 5.3.1.8
   D-Mannose 6-phosphate <=> D-Fructose 6-phosphate  (cytosol)
   Genes: PMI40 [YER003C]

273. phosphofructokinase (PFK), EC 2.7.1.11
   ATP + D-Fructose 6-phosphate => ADP + D-Fructose 1,6-bisphosphate + H+  (cytosol)
   Genes: PFK2 [YMR205C] and PFK1 [YGR240C]

274. fructose-bisphosphatase (FBP), EC 3.1.3.11
   D-Fructose 1,6-bisphosphate + H2O => D-Fructose 6-phosphate + Phosphate  (cytosol)
   Genes: FBP1 [YLR377C]

275. 6-phosphofructo-2-kinase (PFK26), EC 2.7.1.105
   ATP + D-Fructose 6-phosphate => ADP + D-Fructose 2,6-bisphosphate + H+  (cytosol)
   Genes: PFK26 [YIL107C] or PFK27 [YOL136C]

276. Fructose-2,6-bisphosphate 2-phosphatase (FBP26), EC 3.1.3.46
   D-Fructose 2,6-bisphosphate + H2O => D-Fructose 6-phosphate + Phosphate  (cytosol)
   Genes: FBP26 [YJL155C]

277. glucose-6-phosphate isomerase (PGI), EC 5.3.1.9
   D-Glucose 6-phosphate <=> D-Fructose 6-phosphate  (cytosol)
   Genes: PGI1 [YBR196C]

278. phosphoglucosamine mutase (PGAMT), EC 5.4.2.10
   D-Glucosamine 1-phosphate <=> D-Glucosamine 6-phosphate  (cytosol)
   Genes: PCM1 [YEL058W]

279. glutamate 5-kinase (GLU5K), EC 2.7.2.11
   ATP + L-Glutamate => ADP + L-Glutamate 5-phosphate  (cytosol)
   Genes: PRO1 [YDR300C]

280. glutamate-5-semialdehyde dehydrogenase (G5SD), EC 1.2.1.41
   L-Glutamate 5-phosphate + H+ + Nicotinamide adenine dinucleotide phosphate - reduced => L-Glutamate 5-semialdehyde + Nicotinamide adenine dinucleotide phosphate + Phosphate  (cytosol)
   Genes: PRO2 [YOR323C]

281. L-glutamate 5-semialdehyde dehydratase, reversible (G5SADr)
   L-Glutamate 5-semialdehyde <=> 1-Pyrroline-5-carboxylate + H2O + H+  (cytosol)

282. pyrroline-5-carboxylate reductase (P5CR), EC 1.5.1.2
   1-Pyrroline-5-carboxylate + 2 H+ + Nicotinamide adenine dinucleotide phosphate - reduced => Nicotinamide adenine dinucleotide phosphate + L-Proline  (cytosol)
   Genes: PRO3 [YER023W]

283. Prolyl-tRNA synthetase (PROTRS), EC 6.1.1.15
   ATP + L-Proline + tRNA(Pro) => AMP + Diphosphate + L-Prolyl-tRNA(Pro)  (cytosol)
   Genes: AIM10 [YER087W] or YHR020W

284. glutamate-5-semialdehyde dehydrogenase (G5SD2), EC 1.2.1.41
   L-Glutamate 5-phosphate + H+ + Nicotinamide adenine dinucleotide - reduced => L-Glutamate 5-semialdehyde + Nicotinamide adenine dinucleotide + Phosphate  (cytosol)
   Genes: PRO2 [YOR323C]

285. Glutamate Decarboxylase (GLUDC), EC 4.1.1.15
   L-Glutamate + H+ => 4-Aminobutanoate + CO2  (cytosol)
   Genes: GAD1 [YMR250W]

286. glutamate dehydrogenase (NAD) (GLUDxi), EC 1.4.1.2, 1.4.1.3, 1.4.1.4
   L-Glutamate + H2O + Nicotinamide adenine dinucleotide => 2-Oxoglutarate + H+ + Nicotinamide adenine dinucleotide - reduced + Ammonium  (cytosol)
   Genes: GDH2 [YDL215C]

287. L-erythro-4-Hydroxyglutamate:2-oxoglutarate aminotransferase (EHGLAT), EC 2.6.1.23
   2-Oxoglutarate + L-erythro-4-Hydroxyglutamate => 4-Hydroxy-2-oxoglutarate + L-Glutamate  (cytosol)
   Genes: AAT2 [YLR027C]

288. glutamate dehydrogenase (NADP) (GLUDy), EC 1.4.1.13, 1.4.1.3, 1.4.1.4
   L-Glutamate + H2O + Nicotinamide adenine dinucleotide phosphate <=> 2-Oxoglutarate + H+ + Nicotinamide adenine dinucleotide phosphate - reduced + Ammonium  (cytosol)
   Genes: GDH3 [YAL062W] or GDH1 [YOR375C]

289. glutamate synthase (NADH2) (GLUSx), EC 1.4.1.14
   2-Oxoglutarate + L-Glutamine + H+ + Nicotinamide adenine dinucleotide - reduced => 2 L-Glutamate + Nicotinamide adenine dinucleotide  (cytosol)
   Genes: GLT1 [YDL171C]

290. Glutamyl-tRNA synthetase (GLUTRS), EC 6.1.1, 6.1.1.17, 6.1.1.24
   ATP + L-Glutamate + tRNA (Glu) => AMP + L-Glutamyl-tRNA(Glu) + Diphosphate  (cytosol)
   Genes: GUS1 [YGL245W]

291. histidinol-phosphate transaminase (HSTPT), EC 2.6.1.9
   L-Glutamate + 3-(Imidazol-4-yl)-2-oxopropyl phosphate => 2-Oxoglutarate + L-Histidinol phosphate  (cytosol)
   Genes: HIS5 [YIL116W]

292. isoleucine transaminase (ILETA), EC 2.6.1.42
   2-Oxoglutarate + L-Isoleucine <=> (S)-3-Methyl-2-oxopentanoate + L-Glutamate  (cytosol)
   Genes: BAT2 [YJR148W]

293. leucine transaminase (LEUTA), EC 2.6.1.42, 2.6.1.6, 2.6.1.67
   2-Oxoglutarate + L-Leucine <=> 4-Methyl-2-oxopentanoate + L-Glutamate  (cytosol)
   Genes: BAT2 [YJR148W]

294. O-Phospho-4-hydroxy-L-threonine:2-oxoglutarate aminotransferase (OHPBAT), EC 2.6.1.52
   L-Glutamate + 2-Oxo-3-hydroxy-4-phosphobutanoate <=> 2-Oxoglutarate + O-Phospho-4-hydroxy-L-threonine  (cytosol)
   Genes: SER1 [YOR184W]

295. ornithine transaminase (ORNTA), EC 2.6.1.13
   2-Oxoglutarate + Ornithine => L-Glutamate 5-semialdehyde + L-Glutamate  (cytosol)
   Genes: CAR2 [YLR438W]

296. phenylalanine transaminase (PHETA1), EC 2.6.1.1, 2.6.1.5, 2.6.1.57
   2-Oxoglutarate + L-Phenylalanine <=> L-Glutamate + Phenylpyruvate  (cytosol)
   Genes: ARO9 [YHR137W]

297. phosphoserine transaminase (PSERT), EC 2.6.1.52
   3-Phosphohydroxypyruvate + L-Glutamate => 2-Oxoglutarate + O-Phospho-L-serine  (cytosol)
   Genes: SER1 [YOR184W]

298. tyrosine transaminase (TYRTA), EC 2.6.1.1, 2.6.1.5, 2.6.1.57
   2-Oxoglutarate + L-Tyrosine <=> 3-(4-Hydroxyphenyl)pyruvate + L-Glutamate  (cytosol)
   Genes: AAT2 [YLR027C]

299. 4-Hydroxyphenylpyruvate:oxygen oxidoreductase (34HPPOR), EC 1.13.11.27
   3-(4-Hydroxyphenyl)pyruvate + O2 => CO2 + Homogentisate  (cytosol)

300. Homogentisate:oxygen 1,2-oxidoreductase (decyclizing) (HGNTOR), EC 1.13.11.5
   Homogentisate + O2 => 4-Maleylacetoacetate + H+  (cytosol)

301. maleylacetoacetate isomerase (MACACI), EC 5.2.1.2
   4-Maleylacetoacetate => 4-Fumarylacetoacetate  (cytosol)

302. fumarylacetoacetase (FUMAC), EC 3.7.1.2
   4-Fumarylacetoacetate + H2O => Acetoacetate + Fumarate + H+  (cytosol)

303. fumarase (FUM), EC 4.2.1.2
   Fumarate + H2O <=> L-Malate  (cytosol)
   Genes: FUM1 [YPL262W]

304. tyrosine transaminase, irreversible (TYRTAi), EC 2.6.1.1, 2.6.1.5, 2.6.1.57
   3-(4-Hydroxyphenyl)pyruvate + L-Glutamate => 2-Oxoglutarate + L-Tyrosine  (cytosol)
   Genes: ARO9 [YHR137W] or ARO8 [YGL202W]

305. valine transaminase (VALTA), EC 2.6.1.42, 2.6.1.6
   2-Oxoglutarate + L-Valine <=> 3-Methyl-2-oxobutanoate + L-Glutamate  (cytosol)
   Genes: BAT2 [YJR148W]

306. 2-isopropylmalate synthase (IPPS), EC 2.3.3.13
   3-Methyl-2-oxobutanoate + Acetyl-CoA + H2O => 3-Carboxy-3-hydroxy-4-methylpentanoate + Coenzyme A + H+  (cytosol)
   Genes: LEU9 [YOR108W] or LEU4 [YNL104C]

307. 2-isopropylmalate hydratase (IPPMIb), EC 4.2.1.33
   2-Isopropylmaleate + H2O <=> 3-Carboxy-3-hydroxy-4-methylpentanoate  (cytosol)
   Genes: LEU1 [YGL009C]

308. 3-methyl-2-oxobutanoate hydroxymethyltransferase (MOHMT), EC 2.1.2.11
   3-Methyl-2-oxobutanoate + H2O + 5,10-Methylenetetrahydrofolate => 2-Dehydropantoate + 5,6,7,8-Tetrahydrofolate  (cytosol)
   Genes: ECM31 [YBR176W]

309. 2-dehydropantoate 2-reductase (DPR), EC 1.1.1.169
   2-Dehydropantoate + H+ + Nicotinamide adenine dinucleotide phosphate - reduced => Nicotinamide adenine dinucleotide phosphate + (R)-Pantoate  (cytosol)
   Genes: PAN5 [YHR063C]

310. pantothenate synthase (PANTS), EC 6.3.2.1
   beta-Alanine + ATP + (R)-Pantoate => AMP + H+ + (R)-Pantothenate + Diphosphate  (cytosol)
   Genes: PAN6 [YIL145C]

311. pantothenate kinase (PNTK), EC 2.7.1.33
   ATP + (R)-Pantothenate => D-4'-Phosphopantothenate + ADP + H+  (cytosol)
   Genes: CAB1 [YDR531W]

312. phosphopantothenate-cysteine ligase (PPNCL2), EC 6.3.2.5
   D-4'-Phosphopantothenate + CTP + L-Cysteine => N-((R)-4-Phosphopantothenoyl)-L-cysteine + CMP + H+ + Diphosphate  (cytosol)

313. phosphopantothenoylcysteine decarboxylase (PPCDC), EC 4.1.1.36
   N-((R)-4-Phosphopantothenoyl)-L-cysteine + H+ => CO2 + Pantetheine 4'-phosphate  (cytosol)

314. pantetheine-phosphate adenylyltransferase (PTPATi), EC 2.7.7.3
   ATP + H+ + Pantetheine 4'-phosphate => Dephospho-CoA + Diphosphate  (cytosol)

315. dephospho-CoA kinase (DPCOAK), EC 2.7.1.24
   ATP + Dephospho-CoA => ADP + Coenzyme A + H+  (cytosol)

316. tyrosyl-tRNA synthetase (TYRTRS), EC 6.1.1.1
   ATP + tRNA(Tyr) + L-Tyrosine => AMP + Diphosphate + L-Tyrosyl-tRNA(Tyr)  (cytosol)
   Genes: TYS1 [YGR185C]

317. phosphoserine phosphatase (L-serine) (PSP_L), EC 3.1.3.3
   H2O + O-Phospho-L-serine => Phosphate + L-Serine  (cytosol)
   Genes: SER2 [YGR208W]

318. phosphatidylserine synthase, yeast-specific (PSERS_SC)
   0.01 CDPdiacylglycerol, yeast-specific + L-Serine <=> CMP + H+ + 0.01 phosphatidylserine, yeast-specific  (cytosol)
   Genes: CHO1 [YER026C]

319. serine O-acetyltransferase, irreversible (SERATi)
   Acetyl-CoA + L-Serine => O-Acetyl-L-serine + Coenzyme A  (cytosol)

320. cysteine synthase (CYSS), EC 2.5.1.47, 2.5.1.65
   O-Acetyl-L-serine + Hydrogen sulfide => Acetate + L-Cysteine + H+  (cytosol)
   Genes: MCY1 [YGR012W]

321. O-succinylhomoserine lyase (L-cysteine) (SHSL1), EC 2.5.1.48
   L-Cysteine + O-Succinyl-L-homoserine => L-Cystathionine + H+ + Succinate  (cytosol)

322. thiazole phosphate synthesis (ribose 5-phosphate), yeast-specifc (THZPSN2_SC)
   O-Acetyl-L-homoserine + L-Cysteine + Glycine + H+ + alpha-D-Ribose 5-phosphate => 4-Aminobutanoate + 4-Methyl-5-(2-phosphoethyl)-thiazole + Acetate + CO2 + 3 H2O + Ammonium + Pyruvate  (cytosol)

323. pyruvate decarboxylase (PYRDC), EC 4.1.1.1
   H+ + Pyruvate => Acetaldehyde + CO2  (cytosol)
   Genes: PDC5 [YLR134W] or PDC6 [YGR087C] or PDC1 [YLR044C]

324. alcohol dehydrogenase (ethanol) (ALCD2x), EC 1.1.1.1, 1.1.1.71
   Ethanol + Nicotinamide adenine dinucleotide <=> Acetaldehyde + H+ + Nicotinamide adenine dinucleotide - reduced  (cytosol)
   Genes: SFA1 [YDL168W] or ADH5 [YBR145W] or ADH2 [YMR303C] or ADH1 [YOL086C] or ADH4 [YGL256W]

325. aldehyde dehydrogenase (acetaldehyde, NADP) (ALDD2y), EC 1.2.1.-, 1.2.1.4, 1.2.1.5
   Acetaldehyde + H2O + Nicotinamide adenine dinucleotide phosphate => Acetate + 2 H+ + Nicotinamide adenine dinucleotide phosphate - reduced  (cytosol)
   Genes: ALD6 [YPL061W]

326. L-serine deaminase (SERD_L), EC 4.3.1.15, 4.3.1.17, 4.3.1.19
   L-Serine => Ammonium + Pyruvate  (cytosol)
   Genes: CHA1 [YCL064C] or SDL1 [YIL168W]

327. Seryl-tRNA synthetase (SERTRS), EC 6.1.1.11
   ATP + L-Serine + tRNA(Ser) => AMP + Diphosphate + L-Seryl-tRNA(Ser)  (cytosol)
   Genes: DIA4 [YHR011W] or SES1 [YDR023W]

328. 4-Hydroxy-L-threonine synthase (4HTHRS), EC 4.2.3, 4.2.3.1
   H2O + O-Phospho-4-hydroxy-L-threonine => 4-Hydroxy-L-threonine + Phosphate  (cytosol)
   Genes: THR4 [YCR053W]

329. histidinol-phosphatase (HISTP), EC 3.1.3.15
   H2O + L-Histidinol phosphate => L-Histidinol + Phosphate  (cytosol)
   Genes: HIS2 [YFR025C]

330. histidinol dehydrogenase (HISTD), EC 1.1.1.23
   H2O + L-Histidinol + 2 Nicotinamide adenine dinucleotide => 3 H+ + L-Histidine + 2 Nicotinamide adenine dinucleotide - reduced  (cytosol)
   Genes: HIS4 [YCL030C]

331. Histidyl-tRNA synthetase (HISTRS), EC 6.1.1.21
   ATP + L-Histidine + tRNA(His) => AMP + L-Histidyl-tRNA(His) + Diphosphate  (cytosol)
   Genes: HTS1 [YPR033C]

332. triose-phosphate isomerase (TPI), EC 5.3.1.1
   Dihydroxyacetone phosphate <=> Glyceraldehyde 3-phosphate  (cytosol)
   Genes: TPI1 [YDR050C]

333. phosphofructokinase (s7p) (PFK_3), EC 2.7.1, 2.7.1.11
   ATP + Sedoheptulose 7-phosphate => ADP + H+ + Sedoheptulose 1,7-bisphosphate  (cytosol)
   Genes: PFK2 [YMR205C] and PFK1 [YGR240C]

334. ribose-5-phosphate isomerase (RPI), EC 5.3.1.6
   alpha-D-Ribose 5-phosphate <=> D-Ribulose 5-phosphate  (cytosol)
   Genes: RKI1 [YOR095C]

335. myo-Inositol-1-phosphate synthase (MI1PS), EC 5.5.1.4
   D-Glucose 6-phosphate => 1D-myo-Inositol 1-phosphate  (cytosol)
   Genes: INO1 [YJL153C]

336. myo-inositol 1-phosphatase (MI1PP), EC 3.1.3.25
   H2O + 1D-myo-Inositol 1-phosphate => myo-Inositol + Phosphate  (cytosol)
   Genes: INM1 [YHR046C]

337. phosphatidylinositol synthase, yeast-specific (PINOS_SC)
   0.01 CDPdiacylglycerol, yeast-specific + myo-Inositol => CMP + H+ + 0.01 phosphatidyl-1D-myo-inositol, yeast-specific  (cytosol)
   Genes: PIS1 [YPR113W]

338. 1-phosphatidylinositol 3-kinase, yeast-specific (PIN3K_SC)
   ATP + 0.01 phosphatidyl-1D-myo-inositol, yeast-specific => ADP + H+ + 0.01 phosphatidyl-1D-myo-3-inositol, yeast-specific  (cytosol)
   Genes: VPS34 [YLR240W] or TOR1 [YJR066W] or TOR2 [YKL203C]

339. phosphatidylinositol-3-phosphate 4-kinase, yeast-specific (PI3P4K_SC)
   ATP + 0.01 phosphatidyl-1D-myo-3-inositol, yeast-specific => ADP + H+ + 0.01 phosphatidyl-1D-myo-inositol 3,4-bisphosphate, yeast-specific  (cytosol)

340. phosphatidylinositol 4-kinase, yeast-specific (PIN4K_SC)
   ATP + 0.01 phosphatidyl-1D-myo-inositol, yeast-specific => ADP + H+ + 0.01 phosphatidyl-1D-myo-4-inositol, yeast specific  (cytosol)
   Genes: PIK1 [YNL267W] or STT4 [YLR305C]

341. phosphatidylinositol-4-phosphate 5-kinase, yeast-specfic (PI4P5K_SC)
   ATP + 0.01 phosphatidyl-1D-myo-4-inositol, yeast specific => ADP + H+ + 0.01 1-Phosphatidyl-D-myo-inositol 4,5-bisphosphate, yeast-specific  (cytosol)
   Genes: MSS4 [YDR208W] or FAB1 [YFR019W]

342. 1-phosphatidylinositol-4,5-bisphosphate phosphodiesterase, yeast-specific (PI45BPP_SC)
   H2O + 0.01 1-Phosphatidyl-D-myo-inositol 4,5-bisphosphate, yeast-specific => 0.01 1,2-Diacylglycerol, yeast-specific + H+ + 1D-myo-Inositol 1,4,5-trisphosphate  (cytosol)
   Genes: PLC1 [YPL268W]

343. phosphoglucomutase (PGMT), EC 5.4.2.2, 5.4.2.5, 5.4.2.8
   D-Glucose 1-phosphate <=> D-Glucose 6-phosphate  (cytosol)
   Genes: PGM1 [YKL127W] or PGM2 [YMR105C]

344. alpha,alpha-trehalose-phosphate synthase (UDP-forming) (TRE6PS), EC 2.4.1.15
   D-Glucose 6-phosphate + UDPglucose => H+ + alpha,alpha'-Trehalose 6-phosphate + UDP  (cytosol)
   Genes: (TPS2 [YDR074W] and TPS1 [YBR126C] and TSL1 [YML100W]) or (TPS3 [YMR261C] and TPS2 [YDR074W] and TPS1 [YBR126C])

345. trehalose-phosphatase (TRE6PP), EC 3.1.3.12
   H2O + alpha,alpha'-Trehalose 6-phosphate => Phosphate + Trehalose  (cytosol)
   Genes: (TPS2 [YDR074W] and TPS1 [YBR126C] and TSL1 [YML100W]) or (TPS3 [YMR261C] and TPS2 [YDR074W] and TPS1 [YBR126C])

346. alpha,alpha-trehalase (TREH), EC 3.2.1.28
   H2O + Trehalose => 2 D-Glucose  (cytosol)
   Genes: NTH2 [YBR001C] or NTH1 [YDR001C]

347. D-sorbitol reductase (SBTR), EC 1.1.1.19, 1.1.1.2, 1.1.1.21
   D-Glucose + H+ + Nicotinamide adenine dinucleotide phosphate - reduced => Nicotinamide adenine dinucleotide phosphate + D-Sorbitol  (cytosol)
   Genes: GRE3 [YHR104W]

348. Melibiitol galactohydrolase (MELTGH), EC 3.2.1.22
   H2O + melibiitol <=> D-Galactose + D-Sorbitol  (cytosol)
   Genes: YBR184W

349. D-sorbitol dehydrogenase (D-fructose producing) (SBTD_D2), EC 1.1.1.14, 1.1.1.15
   Nicotinamide adenine dinucleotide + D-Sorbitol => D-Fructose + H+ + Nicotinamide adenine dinucleotide - reduced  (cytosol)
   Genes: SOR1 [YJR159W]

350. hexokinase (D-fructose:ATP) (HEX7), EC 2.7.1.1, 2.7.1.4
   ATP + D-Fructose => ADP + D-Fructose 6-phosphate + H+  (cytosol)
   Genes: HXK2 [YGL253W] or HXK1 [YFR053C]

351. glycogen synthase (UDPGlc) (GLCS2)
   UDPglucose => Glycogen + H+ + UDP  (cytosol)
   Genes: GSY2 [YLR258W] or GSY1 [YFR015C]

352. glycogen phosphorylase (GLCP)
   Glycogen + Phosphate => D-Glucose 1-phosphate  (cytosol)
   Genes: GPH1 [YPR160W]

353. glycogen (starch) synthase (GLYGS)
   H2O + UDPglucose => (1,4-alpha-D-Glucosyl)n + H+ + UDP  (cytosol)
   Genes: GSY1 [YFR015C] or GSY2 [YLR258W]

354. 1,4-alpha-glucan branching enzyme (GBEZ)
   (1,4-alpha-D-Glucosyl)n => Glycogen + H2O  (cytosol)
   Genes: GLC3 [YEL011W]

355. hexokinase (D-mannose:ATP) (HEX4), EC 2.7.1.1, 2.7.1.7
   ATP + D-Mannose => ADP + H+ + D-Mannose 6-phosphate  (cytosol)
   Genes: HXK1 [YFR053C] or HXK2 [YGL253W]

356. phosphomannomutase (PMANM), EC 5.4.2.8
   D-Mannose 1-phosphate <=> D-Mannose 6-phosphate  (cytosol)
   Genes: SEC53 [YFL045C]

357. glycerol kinase (GLYK), EC 2.7.1.30
   ATP + Glycerol => ADP + Glycerol 3-phosphate + H+  (cytosol)
   Genes: GUT1 [YHL032C]

358. quinolinate synthase (QULNS), EC 2.5.1.72
   Dihydroxyacetone phosphate + Iminoaspartate => 2 H2O + H+ + Phosphate + Quinolinate  (cytosol)

359. nicotinate-nucleotide diphosphorylase (carboxylating) (NNDPR), EC 2.4.2.19
   2 H+ + 5-Phospho-alpha-D-ribose 1-diphosphate + Quinolinate => CO2 + Nicotinate D-ribonucleotide + Diphosphate  (cytosol)
   Genes: BNA6 [YFR047C]

360. nicotinate-nucleotide adenylyltransferase (NNAT)
   ATP + H+ + Nicotinate D-ribonucleotide => Deamino-NAD+ + Diphosphate  (cytosol)
   Genes: NMA1 [YLR328W]

361. NAD synthase (nh3) (NADS1), EC 6.3.1.5, 6.3.5.1
   ATP + Deamino-NAD+ + Ammonium => AMP + H+ + Nicotinamide adenine dinucleotide + Diphosphate  (cytosol)
   Genes: QNS1 [YHR074W]

362. alcohol dehydrogenase (glycerol, NADP) (ALCD19y), EC 1.1.1.2, 1.1.1.21, 1.1.1.372
   D-Glyceraldehyde + H+ + Nicotinamide adenine dinucleotide phosphate - reduced => Glycerol + Nicotinamide adenine dinucleotide phosphate  (cytosol)
   Genes: GRE3 [YHR104W]

363. L-Tryptophan:oxygen 2,3-oxidoreductase (decyclizing) (TRPO2), EC 1.13.11.11, 1.13.11.52
   O2 + L-Tryptophan => L-Formylkynurenine  (cytosol)
   Genes: BNA2 [YJR078W]

364. N-Formyl-L-kynurenine amidohydrolase (FKYNH), EC 3.5.1.9
   L-Formylkynurenine + H2O => L-Kynurenine + Formate + H+  (cytosol)

365. kynureninase (KYN), EC 3.7.1.3
   L-Kynurenine + H2O => L-Alanine + Anthranilate + H+  (cytosol)
   Genes: BNA5 [YLR231C]

366. Alanyl-tRNA synthetase (ALATRS), EC 6.1.1.7
   L-Alanine + ATP + tRNA(Ala) => L-Alanyl-tRNA(Ala) + AMP + Diphosphate  (cytosol)
   Genes: ALA1 [YOR335C]

367. kynurenine 3-monooxygenase (KYN3OX), EC 1.14.13.9
   L-Kynurenine + H+ + Nicotinamide adenine dinucleotide phosphate - reduced + O2 => H2O + 3-Hydroxy-L-kynurenine + Nicotinamide adenine dinucleotide phosphate  (cytosol)
   Genes: BNA4 [YBL098W]

368. 3-Hydroxy-L-kynurenine hydrolase (HKYNH), EC 3.7.1.3
   H2O + 3-Hydroxy-L-kynurenine => 3-Hydroxyanthranilate + L-Alanine  (cytosol)
   Genes: BNA5 [YLR231C]

369. 3-hydroxyanthranilate 3,4-dioxygenase (3HAO), EC 1.13.11.6
   3-Hydroxyanthranilate + O2 => 2-Amino-3-carboxymuconate semialdehyde + H+  (cytosol)
   Genes: BNA1 [YJR025C]

370. picolinic acid decarboxylase (PCLAD), EC 4.1.1.45
   2-Amino-3-carboxymuconate semialdehyde + H+ => 2-Aminomuconate 6-semialdehyde + CO2  (cytosol)

371. aminomuconate-semialdehyde dehydrogenase (AM6SAD), EC 1.2.1.32
   2-Aminomuconate 6-semialdehyde + H2O + Nicotinamide adenine dinucleotide => 2-Aminomuconate + 2 H+ + Nicotinamide adenine dinucleotide - reduced  (cytosol)

372. Tryptophanyl-tRNA synthetase (TRPTRS), EC 6.1.1.2
   ATP + tRNA(Trp) + L-Tryptophan => AMP + Diphosphate + L-Tryptophanyl-tRNA(Trp)  (cytosol)
   Genes: WRS1 [YOL097C]

373. chorismate mutase (CHORM), EC 5.4.99.5
   chorismate => Prephenate  (cytosol)
   Genes: ARO7 [YPR060C]

374. prephenate dehydrogenase (PPND), EC 1.3.1.12
   Nicotinamide adenine dinucleotide + Prephenate => 3-(4-Hydroxyphenyl)pyruvate + CO2 + Nicotinamide adenine dinucleotide - reduced  (cytosol)

375. prephenate dehydrogenase (NADP) (PPND2), EC 1.3.1.13
   Nicotinamide adenine dinucleotide phosphate + Prephenate => 3-(4-Hydroxyphenyl)pyruvate + CO2 + Nicotinamide adenine dinucleotide phosphate - reduced  (cytosol)
   Genes: TYR1 [YBR166C]

376. prephenate dehydratase (PPNDH), EC 4.2.1.51, 4.2.1.91
   H+ + Prephenate => CO2 + H2O + Phenylpyruvate  (cytosol)
   Genes: PHA2 [YNL316C]

377. Chorismate pyruvate lyase (CHRPL), EC 4.1.3.40
   chorismate => 4-Hydroxybenzoate + Pyruvate  (cytosol)
   Genes: TRP3 [YKL211C] or TRP2 [YER090W]

378. Hydroxybenzoate octaprenyltransferase (HBZOPT6)
   4-Hydroxybenzoate + all-trans-Octaprenyl diphosphate (5 repeating units) => 3-Hexaprenyl-4-hydroxybenzoate + Diphosphate  (cytosol)
   Genes: (RAM1 [YDL090C] and RAM2 [YKL019W]) or (CDC43 [YGL155W] and RAM2 [YKL019W]) or SRT1 [YMR101C] or (BET4 [YJL031C] and BET2 [YPR176C]) or RER2 [YBR002C]

379. Octaprenyl-hydroxybenzoate decarboxylase (OPHBDC6)
   3-Hexaprenyl-4-hydroxybenzoate + H+ => 2-Octaprenylphenol (5 repeating units) + CO2  (cytosol)
   Genes: PAD1 [YDR538W]

380. 2-Octaprenylphenol hydroxylase (OPHHX6)
   2-Octaprenylphenol (5 repeating units) + 0.5 O2 => 2-Octaprenyl-6-hydroxyphenol (5 repeating units)  (cytosol)

381. enolase (ENO), EC 4.2.1.11
   D-Glycerate 2-phosphate <=> H2O + Phosphoenolpyruvate  (cytosol)
   Genes: ERR1 [YOR393W] or ERR2 [YPL281C] or ENO2 [YHR174W] or ENO1 [YGR254W] or ERR3 [YMR323W]

382. pyruvate kinase (PYK), EC 2.7.1.40
   ADP + H+ + Phosphoenolpyruvate => ATP + Pyruvate  (cytosol)
   Genes: CDC19 [YAL038W] or PYK2 [YOR347C]

383. Peptide alpha-N-acetyltransferase (PEPAT), EC 2.3.1.88
   Acetyl-CoA + peptide => Nalpha-Acetylpeptide + Coenzyme A + H+  (cytosol)
   Genes: NAT1 [YDL040C] or NAT2 [YGR147C]

384. methylenetetrahydrofolate dehydrogenase (NADP) (MTHFD), EC 1.5.1.5
   5,10-Methylenetetrahydrofolate + Nicotinamide adenine dinucleotide phosphate <=> H+ + 5,10-Methenyltetrahydrofolate + Nicotinamide adenine dinucleotide phosphate - reduced  (cytosol)
   Genes: ADE3 [YGR204W]

385. methenyltetrahydrofolate cyclohydrolase (MTHFC), EC 1.5.1.15, 3.5.4.9
   H2O + 5,10-Methenyltetrahydrofolate <=> 10-Formyltetrahydrofolate  (cytosol)
   Genes: ADE3 [YGR204W]

386. methylenetetrahydrofolate dehydrogenase (NAD) (MTHFD2), EC 1.5.1.15
   5,10-Methylenetetrahydrofolate + Nicotinamide adenine dinucleotide => H+ + 5,10-Methenyltetrahydrofolate + Nicotinamide adenine dinucleotide - reduced  (cytosol)
   Genes: MTD1 [YKR080W]

387. 5,10-methylenetetrahydrofolatereductase (NADPH) (MTHFR3), EC 1.5.1.20
   H+ + 5,10-Methylenetetrahydrofolate + Nicotinamide adenine dinucleotide phosphate - reduced => 5-Methyltetrahydrofolate + Nicotinamide adenine dinucleotide phosphate  (cytosol)
   Genes: MET12 [YPL023C] or MET13 [YGL125W]

388. thymidylate synthase (TMDS), EC 2.1.1.45
   dUMP + 5,10-Methylenetetrahydrofolate => 7,8-Dihydrofolate + dTMP  (cytosol)
   Genes: CDC21 [YOR074C]

389. dTMP kinase (DTMPK), EC 2.7.4.12, 2.7.4.13, 2.7.4.9
   ATP + dTMP <=> ADP + dTDP  (cytosol)
   Genes: CDC8 [YJR057W]

390. nucleoside-diphosphate kinase (ATP:dTDP) (NDPK4), EC 2.7.4.6
   ATP + dTDP <=> ADP + dTTP  (cytosol)
   Genes: YNK1 [YKL067W]

391. 5'-nucleotidase (dTMP) (NTD5), EC 3.1.3.35, 3.1.3.5, 3.1.3.89
   dTMP + H2O => Phosphate + Thymidine  (cytosol)

392. thymidine kinase (ATP:thymidine) (TMDK1), EC 2.7.1.145, 2.7.1.21
   ATP + Thymidine => ADP + dTMP + H+  (cytosol)

393. thymidine phosphorylase (TMDPP), EC 2.4.2.2, 2.4.2.4
   Phosphate + Thymidine <=> 2-Deoxy-D-ribose 1-phosphate + Thymine  (cytosol)
   Genes: PNP1 [YLR209C]

394. deoxyuridine phosphorylase (DURIPP), EC 2.4.2.1, 2.4.2.2, 2.4.2.3
   Deoxyuridine + Phosphate <=> 2-Deoxy-D-ribose 1-phosphate + Uracil  (cytosol)
   Genes: PNP1 [YLR209C]

395. purine-nucleoside phosphorylase (Deoxyadenosine) (PUNP2), EC 2.4.2.1
   Deoxyadenosine + Phosphate <=> 2-Deoxy-D-ribose 1-phosphate + Adenine  (cytosol)
   Genes: PNP1 [YLR209C]

396. purine-nucleoside phosphorylase (Deoxyguanosine) (PUNP4), EC 2.4.2.1, 2.4.2.4
   Deoxyguanosine + Phosphate <=> 2-Deoxy-D-ribose 1-phosphate + Guanine  (cytosol)
   Genes: PNP1 [YLR209C]

397. purine-nucleoside phosphorylase (Deoxyinosine) (PUNP6), EC 2.4.2.1, 2.4.2.4
   Deoxyinosine + Phosphate <=> 2-Deoxy-D-ribose 1-phosphate + Hypoxanthine  (cytosol)
   Genes: PNP1 [YLR209C]

398. hypoxanthine phosphoribosyltransferase (Hypoxanthine) (HXPRT), EC 2.4.2.8
   Hypoxanthine + 5-Phospho-alpha-D-ribose 1-diphosphate => IMP + Diphosphate  (cytosol)
   Genes: HPT1 [YDR399W]

399. 5'-nucleotidase (IMP) (NTD11), EC 3.1.3.5, 3.1.3.99
   H2O + IMP => Inosine + Phosphate  (cytosol)

400. purine-nucleoside phosphorylase (Inosine) (PUNP5), EC 2.4.2.1, 2.4.2.15
   Inosine + Phosphate <=> Hypoxanthine + alpha-D-Ribose 1-phosphate  (cytosol)
   Genes: PNP1 [YLR209C]

401. phosphopentomutase (PPM), EC 5.4.2, 5.4.2.2, 5.4.2.7
   alpha-D-Ribose 1-phosphate <=> alpha-D-Ribose 5-phosphate  (cytosol)
   Genes: PGM2 [YMR105C] or PGM1 [YKL127W]

402. phosphoribosylpyrophosphate synthetase (PRPPS), EC 2.7.6.1
   ATP + alpha-D-Ribose 5-phosphate <=> AMP + H+ + 5-Phospho-alpha-D-ribose 1-diphosphate  (cytosol)
   Genes: PRS1 [YKL181W] or PRS2 [YER099C] or PRS3 [YHL011C] or PRS4 [YBL068W] or PRS5 [YOL061W]

403. adenine phosphoribosyltransferase (ADPT), EC 2.4.2.7, 2.4.2.8
   Adenine + 5-Phospho-alpha-D-ribose 1-diphosphate => AMP + Diphosphate  (cytosol)
   Genes: APT1 [YML022W] or APT2 [YDR441C]

404. ATP phosphoribosyltransferase (ATPPRT), EC 2.4.2.17
   ATP + 5-Phospho-alpha-D-ribose 1-diphosphate => Diphosphate + 1-(5-Phosphoribosyl)-ATP  (cytosol)
   Genes: HIS1 [YER055C]

405. phosphoribosyl-ATP pyrophosphatase (PRATPP), EC 3.6.1.31
   H2O + 1-(5-Phosphoribosyl)-ATP => H+ + Diphosphate + 1-(5-Phosphoribosyl)-AMP  (cytosol)
   Genes: HIS4 [YCL030C]

406. phosphoribosyl-AMP cyclohydrolase (PRAMPC), EC 3.5.4.19
   H2O + 1-(5-Phosphoribosyl)-AMP => 1-(5-Phosphoribosyl)-5-[(5-phosphoribosylamino)methylideneamino]imidazole-4-carboxamide  (cytosol)
   Genes: HIS4 [YCL030C]

407. 1-(5-phosphoribosyl)-5-[(5-phosphoribosylamino)methylideneamino)imidazole-4-carboxamide isomerase (irreversible) (PRMICIi)
   1-(5-Phosphoribosyl)-5-[(5-phosphoribosylamino)methylideneamino]imidazole-4-carboxamide => 5-[(5-phospho-1-deoxyribulos-1-ylamino)methylideneamino]-1-(5-phosphoribosyl)imidazole-4-carboxamide  (cytosol)
   Genes: HIS6 [YIL020C]

408. Imidazole-glycerol-3-phosphate synthase (IG3PS), EC 2.4.2.-, 4.1.3.-, 4.3.2.
   L-Glutamine + 5-[(5-phospho-1-deoxyribulos-1-ylamino)methylideneamino]-1-(5-phosphoribosyl)imidazole-4-carboxamide => 5-Amino-1-(5-Phospho-D-ribosyl)imidazole-4-carboxamide + D-erythro-1-(Imidazol-4-yl)glycerol 3-phosphate + L-Glutamate + H+  (cytosol)
   Genes: HIS7 [YBR248C]

409. imidazoleglycerol-phosphate dehydratase (IGPDH), EC 4.2.1.19
   D-erythro-1-(Imidazol-4-yl)glycerol 3-phosphate => H2O + 3-(Imidazol-4-yl)-2-oxopropyl phosphate  (cytosol)
   Genes: HIS3 [YOR202W]

410. glutamine phosphoribosyldiphosphate amidotransferase (GLUPRT), EC 2.4.2.14
   L-Glutamine + H2O + 5-Phospho-alpha-D-ribose 1-diphosphate => L-Glutamate + Diphosphate + 5-Phospho-beta-D-ribosylamine  (cytosol)
   Genes: ADE4 [YMR300C]

411. guanine phosphoribosyltransferase (GUAPRT), EC 2.4.2.22, 2.4.2.7, 2.4.2.8
   Guanine + 5-Phospho-alpha-D-ribose 1-diphosphate => GMP + Diphosphate  (cytosol)
   Genes: HPT1 [YDR399W]

412. guanylate kinase (GMP:ATP) (GK1), EC 2.7.4.8
   ATP + GMP <=> ADP + GDP  (cytosol)
   Genes: GUK1 [YDR454C]

413. guanylate kinase (GMP:dATP) (GK2), EC 2.7.4.8
   dATP + GMP <=> dADP + GDP  (cytosol)
   Genes: GUK1 [YDR454C]

414. deoxyadenylate kinase (DADK), EC 2.7.4.11, 2.7.4.13, 2.7.4.3
   ATP + dAMP <=> ADP + dADP  (cytosol)

415. nucleoside-diphosphate kinase (ATP:dADP) (NDPK8), EC 2.7.4.6
   ATP + dADP <=> ADP + dATP  (cytosol)
   Genes: YNK1 [YKL067W]

416. 5'-nucleotidase (GMP) (NTD9), EC 3.1.3.5
   GMP + H2O => Guanosine + Phosphate  (cytosol)

417. gnnuc (GNNUC), EC 3.2.2.1, 3.2.2.8
   Guanosine + H2O => Guanine + D-Ribose  (cytosol)
   Genes: URH1 [YDR400W]

418. purine-nucleoside phosphorylase (Guanosine) (PUNP3), EC 2.4.2.1, 2.4.2.15
   Guanosine + Phosphate <=> Guanine + alpha-D-Ribose 1-phosphate  (cytosol)
   Genes: PNP1 [YLR209C]

419. purine-nucleoside phosphorylase (Adenosine) (PUNP1), EC 2.4.2.1
   Adenosine + Phosphate <=> Adenine + alpha-D-Ribose 1-phosphate  (cytosol)
   Genes: PNP1 [YLR209C]

420. adenine deaminase (ADD), EC 3.5.4.2
   Adenine + H2O + H+ => Hypoxanthine + Ammonium  (cytosol)
   Genes: AAH1 [YNL141W]

421. purine-nucleoside phosphorylase (Xanthosine) (PUNP7), EC 2.4.2.-, 2.4.2.1
   Phosphate + Xanthosine <=> alpha-D-Ribose 1-phosphate + Xanthine  (cytosol)
   Genes: PNP1 [YLR209C]